Path2Models BMID000000140776: Reactions with no subsystem (part 4 of 4)
Organism: Lactobacillus acidophilus (strain 30SC)
494 reactions and 339 genes.

- beta-D-ribose <=> aldehydo-D-ribose in the intracellular. MNXR24255_i, no gene assigned.
- H2O + adenosine <=> adenine + aldehydo-D-ribose in the intracellular. MNXR20082_i (EC 3.2.2.7), encoded by MetaCyc_GHOY_639_MONOMER.
- H2O + arsenite(1-) + an oxidized glutaredoxin <=> a reduced glutaredoxin + arsenate(2-) in the intracellular. MNXR24028_i (EC 1.20.4.1), encoded by MetaCyc_GHOY_574_MONOMER or MetaCyc_GHOY_683_MONOMER or MetaCyc_GHOY_1482_MONOMER.
- uracil + an AP(apurinic or apyrimidinic) site created by glycosylic bond cleavage <=> a DNA with uracil in the intracellular. MNXR24137_i (EC 3.2.2.27), encoded by MetaCyc_GHOY_745_MONOMER or MetaCyc_GHOY_1420_MONOMER.
- H(+) + 2 H(+) + UMP(2-) + 2 phosphate <=> UTP (3-) + 2 H2O in the intracellular. MNXR14429_i (EC 3.1.3.2, 3.6.1.29, 3.6.1.5), no gene assigned.
- H2O + an oxidized flavodoxin + dUTP(3-) <=> UTP (3-) + a reduced flavodoxin in the intracellular. MNXR24364_i, no gene assigned.
- H2O + dATP + an oxidized flavodoxin <=> ATP + a reduced flavodoxin in the intracellular. MNXR24365_i, no gene assigned.
- H2O + dGTP(3-) + an oxidized flavodoxin <=> a reduced flavodoxin + GTP in the intracellular. MNXR24366_i, no gene assigned.
- H2O + dCTP(3-) + an oxidized flavodoxin <=> a reduced flavodoxin + CTP(3-) in the intracellular. MNXR24363_i, no gene assigned.
- 2 H2O + CTP(3-) <=> H(+) + 2 H(+) + CMP + 2 phosphate in the intracellular. MNXR9881_i (EC 3.6.1.5), no gene assigned.
- UDP-N-acetyl-alpha-D-glucosamine(2-) + ditrans,octacis-undecaprenyl phosphate <=> N-acetyl-D-glucosaminyldiphospho-ditrans,octacis-undecaprenol + UMP(2-) in the intracellular. UDP-N-acetyl-D-glucosamine:undecaprenyl-phosphate N-acetyl-D-glucosamine phosphotransferase (EC 2.7.8.33), encoded by MetaCyc_GHOY_707_MONOMER.
- H(+) + UDP + N-acetyl-beta-D-mannosaminyl-(1->4)-N-acetyl-D-glucosaminyl undecaprenyl diphosphate <=> N-acetyl-D-glucosaminyldiphospho-ditrans,octacis-undecaprenol + UDP-N-acetyl-alpha-D-mannosamine in the intracellular. UDP-N-acetyl-D-mannosamine:N-acetyl-beta-D-glucosaminyldiphosphoundecaprenol beta-1,4-N-acetylmannosaminyltransferase (EC 2.4.1.187), encoded by MetaCyc_GHOY_576_MONOMER.
- H(+) + a peptidoglycan tetramer with L,D cross-links (L-lys-D-Asn-L-Lys) + 4 D-alanine zwitterion + Undecaprenyl diphosphate <=> 2 a peptidoglycan dimer (tetrapeptide) + 3 H2O in the intracellular. MNXR62356_i (EC 3.4.16.-), no gene assigned.
- H(+) + a peptidoglycan dimer (E. faeciums) + Undecaprenyl diphosphate <=> 2 N-acetylmuramoyl-L-alanyl-D-isoglutaminyl-N-(β-D-asparaginyl)-L-lysyl-D-alanyl-D-alanine-diphosphoundecaprenyl-N-acetylglucosamine in the intracellular. MNXR62357_i (EC 2.4.1.129), no gene assigned.
- H(+) + a peptidoglycan dimer (meso-diaminopimelate containing) + Undecaprenyl diphosphate <=> 2 N-acetylmuramoyl-L-alanyl-D-glutamyl-meso-2,6-diaminopimelyl-D-alanyl-D-alanine-diphosphoundecaprenyl-N-acetylglucosamine in the intracellular. MNXR63920_i (EC 2.4.1.129), encoded by MetaCyc_GHOY_840_MONOMER.
- a peptidoglycan dimer (meso-diaminopimelate containing) + 2 H2O <=> a peptidoglycan with D,D cross-links (meso-diaminopimelate containing) + 2 D-alanine zwitterion + Undecaprenyl diphosphate in the intracellular. MNXR62348_i (EC 3.4.16.4), encoded by MetaCyc_GHOY_1703_MONOMER.
- 4 H2O + 2 a peptidoglycan dimer (mycobacteria) <=> H(+) + a peptidoglycan with D,D cross-links (mycobacteria) + 4 D-alanine zwitterion + ω, mono-trans,octa-cis-decaprenyl diphosphate in the intracellular. MNXR21182_i, encoded by MetaCyc_GHOY_1690_MONOMER.
- H(+) + ω, mono-trans,octa-cis-decaprenyl diphosphate + a peptidoglycan dimer (mycobacteria) <=> 2 N-acetylglucosamine--N-acetylmuramyl-(pentapeptide) pyrophosphoryl-decaprenol in the intracellular. MNXR21372_i (EC 2.4.1.-), encoded by MetaCyc_GHOY_1690_MONOMER.
- 4 H2O + 2 a peptidoglycan dimer (mycobacteria) <=> H(+) + a peptidoglycan with L,D cross-links (mycobacteria) + 4 D-alanine zwitterion + ω, mono-trans,octa-cis-decaprenyl diphosphate in the intracellular. MNXR21181_i, no gene assigned.
- D-alanine zwitterion + UDP-N-acetylmuramoyl-L-alanyl-D-glutamyl-meso-2,6-diaminoheptanedioate-D-alanine(4-) <=> UDP-N-acetylmuramoyl-L-alanyl-D-glutamyl-6-carboxy-L-lysyl-D-alanyl-D-alanine + H2O in the intracellular. UDP-N-acetylmuramoyl-L-alanyl-D-glutamyl-6-carboxy-L-lysyl-D-alanyl-D-alanine carboxypeptidase (EC 3.4.17.8), encoded by MetaCyc_GHOY_1703_MONOMER.
- H(+) + a peptidoglycan with D,D cross-link (E. faecium) + 4 D-alanine zwitterion + Undecaprenyl diphosphate <=> 2 a peptidoglycan dimer (E. faeciums) + 3 H2O in the intracellular. MNXR62358_i (EC 3.4.16.4), encoded by MetaCyc_GHOY_1703_MONOMER.
- H(+) + a peptidoglycan with D,D cross-link (S. aureus) + 4 D-alanine zwitterion + Undecaprenyl diphosphate <=> 2 a peptidoglycan dimer (S. aureus) + 3 H2O in the intracellular. MNXR62278_i (EC 3.4.16.4), encoded by MetaCyc_GHOY_1703_MONOMER.
- D-alanine zwitterion + UDP-N-acetylmuramoyl-L-alanyl-γ-D-glutamyl-L-lysyl-D-alanine <=> UDP-N-acetylmuramoyl-L-alanyl-gamma-D-glutamyl-L-lysyl-D-alanyl-D-alanine(3-) + H2O in the intracellular. MNXR35070_i (EC 3.4.17.14), encoded by MetaCyc_GHOY_1703_MONOMER.
- H(+) + UDP-N-acetylmuramoyl-L-alanyl-gamma-D-glutamyl-L-lysyl-D-alanyl-D-alanine(3-) + ADP + phosphate <=> ATP + D-alanyl-D-alanine + UDP-N-acetylmuramoyl-L-alanyl-D-gamma-glutamyl-L-lysine(3-) in the intracellular. MNXR26369_i (EC 6.3.2.10), encoded by MetaCyc_GHOY_258_MONOMER.
- D-alanine zwitterion + a N-acetylglucosamine--N-acetylmuramyl-(tetrapeptide) pyrophosphoryl-undecaprenol <=> a lipid II + H2O in the intracellular. MNXR19851_i (EC 3.4.16.4), encoded by MetaCyc_GHOY_1703_MONOMER.
- (S)-lactate + 2 ferricytochrome c <=> 2 a reduced c-type cytochrome + pyruvate in the intracellular. MNXR61999_i (EC 1.1.2.3), encoded by MetaCyc_GHOY_263_MONOMER.
- pyruvate + AH2 <=> (S)-lactate + an oxidized electron acceptor in the intracellular. MNXR62000_i, encoded by MetaCyc_GHOY_263_MONOMER.
- AH2 + fumarate(2-) <=> succinate(2-) + an oxidized electron acceptor in the intracellular. succinate:acceptor oxidoreductase (EC 1.3.99.1), encoded by LAC30SC_03955 or LAC30SC_04555 or LAC30SC_05600.
- succinate(2-) + a menaquinone <=> a menaquinol + fumarate(2-) in the intracellular. MNXR52112_i (EC 1.3.5.4), encoded by MetaCyc_GHOY_63_MONOMER or MetaCyc_GHOY_827_MONOMER or MetaCyc_GHOY_939_MONOMER.
- pyruvate + N-acetyl-alpha-D-mannosamine <=> N-acetylneuraminate in the intracellular. MNXR61854_i (EC 4.1.3.3), encoded by MetaCyc_GHOY_892_MONOMER.
- 2 H(+) + 2 a reduced cytochrome c-553 + pyruvate <=> 2 an oxidized cytochrome c-553 + (R)-lactate in the intracellular. MNXR61446_i (EC 1.1.2.5), encoded by MetaCyc_GHOY_48_MONOMER.
- pyruvate + an electron-transfer-related quinol <=> an electron-transfer-related quinone + (R)-lactate in the intracellular. MNXR49244_i (EC 1.1.5.-), encoded by MetaCyc_GHOY_48_MONOMER.
- H2O + a protein-L-tyrosine phosphate <=> a [protein]-L-tyrosine + phosphate in the intracellular. MNXR20666_i (EC 3.1.3.48), encoded by MetaCyc_GHOY_145_MONOMER or MetaCyc_GHOY_763_MONOMER or MetaCyc_GHOY_1201_MONOMER or MetaCyc_GHOY_1974_MONOMER or MetaCyc_GHOY_2011_MONOMER.
- stachyose + H2O <=> alpha-D-galactose + raffinose in the intracellular. MNXR21524_i (EC 3.2.1.22), encoded by MetaCyc_GHOY_1577_MONOMER.
- beta-D-galactose <=> alpha-D-galactose in the intracellular. MNXR8754_i (EC 5.1.3.3, 5.1.3.-), encoded by MetaCyc_GHOY_1583_MONOMER.
- H2O + beta-melibiose <=> beta-D-glucose + alpha-D-galactose in the intracellular. MNXR20123_i (EC 3.2.1.22), encoded by MetaCyc_GHOY_1577_MONOMER.
- H2O + alpha,alpha-trehalose 6-phosphate(2-) <=> beta-D-glucose + beta-D-glucose 6-phosphate(2-) in the intracellular. MNXR24841_i (EC 3.2.1.93), encoded by MetaCyc_GHOY_254_MONOMER or MetaCyc_GHOY_2008_MONOMER.
- H2O + maltose 6'-phosphate(2-) <=> beta-D-glucose + beta-D-glucose 6-phosphate(2-) in the intracellular. MNXR20531_i (EC 3.2.1.122), encoded by MetaCyc_GHOY_1805_MONOMER.
- H2O + 6-phosphonato-beta-D-glucosyl-(1->4)-D-glucose(2-) <=> beta-D-glucose + beta-D-glucose 6-phosphate(2-) in the intracellular. MNXR61839_i (EC 3.2.1.86), encoded by MetaCyc_GHOY_767_MONOMER or MetaCyc_GHOY_905_MONOMER or MetaCyc_GHOY_915_MONOMER or MetaCyc_GHOY_919_MONOMER.
- H2O + 3'-ketolactose <=> beta-D-glucose + 3-keto-beta-D-galactose in the intracellular. 3-Ketolactose galactohydrolase (EC 3.2.1.23), encoded by MetaCyc_GHOY_1590_MONOMER or MetaCyc_GHOY_1593_MONOMER or MetaCyc_GHOY_1594_MONOMER.
- H2O + alpha-lactose <=> beta-D-glucose + beta-D-galactose in the intracellular. MNXR61892_i (EC 3.2.1.108, 3.2.1.23), encoded by MetaCyc_GHOY_1590_MONOMER or MetaCyc_GHOY_1593_MONOMER or MetaCyc_GHOY_1594_MONOMER.
- H2O + XLXG xyloglucan oligosaccharide <=> beta-D-galactose + XXXG xyloglucan oligosaccharide in the intracellular. MNXR22117_i (EC 3.2.1.23), encoded by MetaCyc_GHOY_1590_MONOMER or MetaCyc_GHOY_1593_MONOMER or MetaCyc_GHOY_1594_MONOMER.
- 2 H2O + XLLG xyloglucan oligosaccharide <=> 2 beta-D-galactose + XXXG xyloglucan oligosaccharide in the intracellular. MNXR22118_i (EC 3.2.1.23), encoded by MetaCyc_GHOY_1590_MONOMER or MetaCyc_GHOY_1593_MONOMER or MetaCyc_GHOY_1594_MONOMER.
- H2O + XXLG xyloglucan oligosaccharide <=> beta-D-galactose + XXXG xyloglucan oligosaccharide in the intracellular. MNXR22116_i (EC 3.2.1.23), encoded by MetaCyc_GHOY_1590_MONOMER or MetaCyc_GHOY_1593_MONOMER or MetaCyc_GHOY_1594_MONOMER.
- H2O + a beta-D-galactoside <=> beta-D-galactose + a non galactosylated galactose acceptor in the intracellular. MNXR61701_i (EC 3.2.1.23), encoded by MetaCyc_GHOY_1590_MONOMER or MetaCyc_GHOY_1593_MONOMER or MetaCyc_GHOY_1594_MONOMER.
- beta-D-fructofuranose + beta-D-glucose 6-phosphate(2-) <=> sucrose 6(F)-phosphate(2-) + H2O in the intracellular. MNXR19759_i (EC 3.2.1.26), encoded by MetaCyc_GHOY_1816_MONOMER.
- H2O + methyl β-D-glucoside 6-phosphate <=> methanol + beta-D-glucose 6-phosphate(2-) in the intracellular. MNXR63976_i (EC 3.2.1.86), encoded by MetaCyc_GHOY_767_MONOMER or MetaCyc_GHOY_905_MONOMER or MetaCyc_GHOY_915_MONOMER or MetaCyc_GHOY_919_MONOMER.
- H2O + raffinose <=> sucrose + alpha-D-galactose in the intracellular. MNXR6513_i (EC 3.2.1.-, 3.2.1.22), encoded by MetaCyc_GHOY_1577_MONOMER.
- A + alpha-D-galactose <=> H2O + alpha-D-galactoside in the intracellular. MNXR62547_i (EC 3.2.1.22), encoded by MetaCyc_GHOY_1577_MONOMER.
- H(+) + alpha-D-galactose 1-phosphate(2-) + ADP <=> ATP + alpha-D-galactose in the intracellular. MNXR20373_i (EC 2.7.1.6), encoded by MetaCyc_GHOY_1585_MONOMER.
- a tRNA pseudouridine38-40 <=> a tRNA uridine38-40 in the intracellular. MNXR48354_i (EC 5.4.99.12), encoded by MetaCyc_GHOY_1387_MONOMER or MetaCyc_GHOY_328_MONOMER.
- H2O + pullulans <=> panose in the intracellular. MNXR19728_i (EC 3.2.1.1, 3.2.1.133, 3.2.1.135, 3.2.1.54), encoded by MetaCyc_GHOY_2007_MONOMER.
- H2O + N-substituted aminoacyl-tRNA <=> an N-substituted amino acid + polynucleotide in the intracellular. MNXR61873_i (EC 3.1.1.29), encoded by MetaCyc_GHOY_264_MONOMER.
- polynucleotide <=> tRNA containing 5,6-dihydrouridine in the intracellular. MNXR63853_i, encoded by MetaCyc_GHOY_272_MONOMER.
- cleaved repressor LexA <=> repressor LexA in the intracellular. MNXR19906_i (EC 3.4.21.88), encoded by MetaCyc_GHOY_1418_MONOMER.
- H(+) + ADP + beta-D-fructofuranose 6-phosphate(2-) <=> keto-D-fructose + ATP in the intracellular. MNXR37417_i (EC 2.7.1.4), encoded by MetaCyc_GHOY_15_MONOMER.
- a pseudouridine2605 in 23S rRNA <=> a 23S rRNA uridine2605 in the intracellular. MNXR9199_i (EC 5.4.99.22), encoded by MetaCyc_GHOY_989_MONOMER.
- ATP + double-stranded DNA <=> a negatively supercoiled DNA + ADP + phosphate in the intracellular. MNXR61838_i (EC 5.99.1.3), encoded by MetaCyc_GHOY_5_MONOMER or MetaCyc_GHOY_6_MONOMER.
- a negatively supercoiled DNA <=> a relaxed DNA in the intracellular. MNXR20040_i (EC 5.99.1.2), encoded by MetaCyc_GHOY_1187_MONOMER or MetaCyc_GHOY_1188_MONOMER or MetaCyc_GHOY_1008_MONOMER.
- AMP + RNase II substrate with no poly-A tail <=> RNase II poly-A substrate mRNA in the intracellular. MNXR24324_i (EC 3.1.13.1), encoded by MetaCyc_GHOY_975_MONOMER.
- H(+) + a protein N-phospho-L-histidine + ADP <=> ATP + a [protein]-L-histidine in the intracellular. MNXR19579_i (EC 2.7.13.3), encoded by MetaCyc_GHOY_85_MONOMER or MetaCyc_GHOY_787_MONOMER or MetaCyc_GHOY_1941_MONOMER.
- ethanol + phosphate <=> ethyl phosphate(2-) + H2O in the intracellular. MNXR23435_i (EC 3.1.3.1), encoded by MetaCyc_GHOY_971_MONOMER.
- a (R)-3-hydroxycerotoyl-[acp] <=> a trans-hexacos-2-enoyl-[acp] + H2O in the intracellular. MNXR20822_i (EC 2.3.1.-), no gene assigned.
- ADP + single-stranded DNA + phosphate <=> a supercoiled duplex DNA + ATP in the intracellular. MNXR63871_i, encoded by MetaCyc_GHOY_12_MONOMER or MetaCyc_GHOY_1029_MONOMER or MetaCyc_GHOY_1241_MONOMER or MetaCyc_GHOY_1447_MONOMER or MetaCyc_GHOY_1793_MONOMER.
- double-stranded DNA <=> a 5' phosphodinucleotide + a 5'-phosphooligonucleotide in the intracellular. MNXR61645_i (EC 3.1.21.1), encoded by MetaCyc_GHOY_1765_MONOMER.
- double-stranded DNA <=> a 5'-phosphooligonucleotide in the intracellular. MNXR63859_i (EC 3.1.11.5), encoded by MetaCyc_GHOY_860_MONOMER.
- H(+) + guanosine 3',5'-bis(diphosphate) + AMP <=> ATP + GDP(2-) in the intracellular. MNXR55552_i (EC 2.7.6.5), encoded by MetaCyc_GHOY_688_MONOMER or MetaCyc_GHOY_960_MONOMER.
- H2O + dGDP + an oxidized NrdH glutaredoxin-like protein <=> GDP(2-) + a reduced NrdH glutaredoxin-like protein in the intracellular. MNXR63988_i (EC 1.17.4.-), no gene assigned.
- H2O + dADP + an oxidized NrdH glutaredoxin-like protein <=> ADP + a reduced NrdH glutaredoxin-like protein in the intracellular. MNXR63987_i (EC 1.17.4.-), no gene assigned.
- CDP + an oxidized NrdH glutaredoxin-like protein <=> H2O + dCDP + a reduced NrdH glutaredoxin-like protein in the intracellular. MNXR62119_i (EC 1.17.4.-), no gene assigned.
- UDP + a reduced NrdH glutaredoxin-like protein <=> H2O + dUDP + an oxidized NrdH glutaredoxin-like protein in the intracellular. MNXR63986_i (EC 1.17.4.-), no gene assigned.
- H(+) + a dolichyl phosphate + GDP-alpha-D-mannose <=> GDP(2-) + a dolichyl β-D-mannosyl phosphate in the intracellular. MNXR61591_i (EC 2.4.1.83), encoded by MetaCyc_GHOY_826_MONOMER.
- myo-inositol + D-galactosylononitol <=> 1D-4-O-methyl-myo-inositol + galactinol in the intracellular. MNXR63492_i (EC 2.4.1.-), encoded by MetaCyc_GHOY_577_MONOMER.
- ATP + protein polypeptide chain <=> a phosphoprotein + ADP in the intracellular. ATP:protein phosphotransferase (EC 2.7.1.13, 2.7.11.1, 2.7.11.10, 2.7.11.11, 2.7.11.12, 2.7.11.13, 2.7.11.17, 2.7.11.21, 2.7.11.22, 2.7.11.24, 2.7.11.25, 2.7.11.30, 2.7.11.8, 2.7.11.9, 2.7.12.1, 2.7.12.2), encoded by MetaCyc_GHOY_715_MONOMER or MetaCyc_GHOY_1185_MONOMER or MetaCyc_GHOY_1455_MONOMER.
- S-methyl-5-thio-D-ribulose 1-phosphate(2-) <=> 1-methylthio-xylulose 5-phosphate: C6H11O7PS in the intracellular. RXN-14006, no gene assigned.
- H(+) + AMP + Thiamine diphosphate <=> ATP + thiamine(1+) in the intracellular. MNXR57101_i (EC 2.7.6.2), encoded by MetaCyc_GHOY_1452_MONOMER.
- (S)-4,5-dihydroxypentane-2,3-dione <=> (2S,4S)-2-methyl-2,4-dihydroxydihydrofuran-3-one in the intracellular. MNXR20792_i, no gene assigned.
- H2O + (2S,4S)-2-methyl-2,4-dihydroxydihydrofuran-3-one <=> (2S,4S)-2-methyl-2,3,3,4-tetrahydroxytetrahydrofuran in the intracellular. MNXR20794_i, no gene assigned.
- H2O + 3-trans,5-cis-tetradecadienoyl-CoA <=> H(+) + CoA + 3-trans,5-cis-tetradecadienoate in the intracellular. MNXR63918_i (EC 3.1.2.-), encoded by MetaCyc_GHOY_1419_MONOMER.
- a (R)-3-hydroxylignoceroyl-[acp] <=> a trans-tetracos-2-enoyl-[acp] + H2O in the intracellular. MNXR24544_i (EC 2.3.1.-), no gene assigned.
- a (R)-3-hydroxyarachidoyl-[acp] <=> a trans-eicos-2-enoyl-[acp] + H2O in the intracellular. MNXR24494_i (EC 2.3.1.-), no gene assigned.
- N-acyl-D-glucosamine 6-phosphate <=> an N-acyl-D-mannosamine 6-phosphate in the intracellular. MNXR36979_i (EC 5.1.3.9), encoded by MetaCyc_GHOY_1827_MONOMER.
- H2O + 7H-purine <=> 2 H(+) + 8-hydroxypurine in the intracellular. MNXR23438_i, no gene assigned.
- H2O + 8-hydroxypurine <=> 6,8-dihydroxypurine in the intracellular. MNXR23439_i, no gene assigned.
- H2O + hypoxanthine <=> 6,8-dihydroxypurine in the intracellular. MNXR23436_i, no gene assigned.
- H2O + 6,8-dihydroxypurine <=> 4 H(+) + urate in the intracellular. MNXR63612_i, no gene assigned.
- H2O + an N-acetyl-D-galactosalaminyl-[glycoprotein] <=> Polysaccharide + N-acetyl-beta-D-galactosamine in the intracellular. MNXR62415_i (EC 3.2.1.52), encoded by MetaCyc_GHOY_414_MONOMER or MetaCyc_GHOY_814_MONOMER.
- single-stranded DNA <=> a short RNA Segment in the intracellular. MNXR63873_i (EC 2.7.7.-), encoded by MetaCyc_GHOY_1267_MONOMER.
- an N-acetyl-β-D-hexosaminide + H2O <=> an N-acetyl-β-D-hexosamine + A in the intracellular. MNXR61712_i (EC 3.2.1.52), encoded by MetaCyc_GHOY_414_MONOMER or MetaCyc_GHOY_814_MONOMER.
- H2O + beta-D-GlcpNAc-(1->4)-beta-D-GlcpNAc-(1->4)-beta-D-GlcpNAc <=> N-acetyl-D-glucosamine + N,N'-diacetylchitobiose in the intracellular. MNXR62645_i (EC 3.2.1.52), encoded by MetaCyc_GHOY_414_MONOMER or MetaCyc_GHOY_814_MONOMER.
- 3-trans,5-cis-tetradecadienoyl-CoA <=> 2-trans,5-cis-tetradecadienoyl-CoA in the intracellular. MNXR63919_i, no gene assigned.
- H2O + 2-trans,5-cis-tetradecadienoyl-CoA <=> 3-hydroxy-5-cis-tetradecenoyl-CoA in the intracellular. MNXR24269_i, no gene assigned.
- a cis-Δ3-decenoyl-[acp] <=> a trans-Δ2-decenoyl-[acp] in the intracellular. MNXR20037_i (EC 5.3.3.14), no gene assigned.
- a 3'-terminal unsaturated sugar + a 5'-phosphopolynucleotide <=> a DNA containing abasic site in the intracellular. MNXR20028_i (EC 4.2.99.18), encoded by MetaCyc_GHOY_1237_MONOMER.
- an insertion sequence element IS30 <=> an insertion sequence IS30 with integrated transposon in the intracellular. MNXR24206_i (EC 2.7.7.-), encoded by MetaCyc_GHOY_21_MONOMER or MetaCyc_GHOY_27_MONOMER or MetaCyc_GHOY_123_MONOMER or MetaCyc_GHOY_156_MONOMER or MetaCyc_GHOY_168_MONOMER or MetaCyc_GHOY_191_MONOMER or MetaCyc_GHOY_203_MONOMER or MetaCyc_GHOY_204_MONOMER or MetaCyc_GHOY_244_MONOMER or MetaCyc_GHOY_257_MONOMER or MetaCyc_GHOY_292_MONOMER or MetaCyc_GHOY_397_MONOMER or MetaCyc_GHOY_417_MONOMER or MetaCyc_GHOY_440_MONOMER or MetaCyc_GHOY_510_MONOMER or MetaCyc_GHOY_511_MONOMER or MetaCyc_GHOY_535_MONOMER or MetaCyc_GHOY_536_MONOMER or MetaCyc_GHOY_618_MONOMER or MetaCyc_GHOY_661_MONOMER or MetaCyc_GHOY_735_MONOMER or MetaCyc_GHOY_741_MONOMER or MetaCyc_GHOY_742_MONOMER or MetaCyc_GHOY_750_MONOMER or MetaCyc_GHOY_794_MONOMER or MetaCyc_GHOY_862_MONOMER or MetaCyc_GHOY_923_MONOMER or MetaCyc_GHOY_924_MONOMER or MetaCyc_GHOY_964_MONOMER or MetaCyc_GHOY_1000_MONOMER or MetaCyc_GHOY_1039_MONOMER or MetaCyc_GHOY_1064_MONOMER or MetaCyc_GHOY_1072_MONOMER or MetaCyc_GHOY_1076_MONOMER or MetaCyc_GHOY_1083_MONOMER or MetaCyc_GHOY_1086_MONOMER or MetaCyc_GHOY_1100_MONOMER or MetaCyc_GHOY_1101_MONOMER or MetaCyc_GHOY_1133_MONOMER or MetaCyc_GHOY_1346_MONOMER or MetaCyc_GHOY_1425_MONOMER or MetaCyc_GHOY_1426_MONOMER or MetaCyc_GHOY_1490_MONOMER or MetaCyc_GHOY_1506_MONOMER or MetaCyc_GHOY_1543_MONOMER or MetaCyc_GHOY_1553_MONOMER or MetaCyc_GHOY_1597_MONOMER or MetaCyc_GHOY_1598_MONOMER or MetaCyc_GHOY_1651_MONOMER or MetaCyc_GHOY_1652_MONOMER or MetaCyc_GHOY_1665_MONOMER or MetaCyc_GHOY_1694_MONOMER or MetaCyc_GHOY_1809_MONOMER or MetaCyc_GHOY_1828_MONOMER or MetaCyc_GHOY_1829_MONOMER or MetaCyc_GHOY_1843_MONOMER or MetaCyc_GHOY_1930_MONOMER or MetaCyc_GHOY_1953_MONOMER or MetaCyc_GHOY_1993_MONOMER or MetaCyc_GHOY_1997_MONOMER or MetaCyc_GHOY_2072_MONOMER or MetaCyc_GHOY_2097_MONOMER or MetaCyc_GHOY_2098_MONOMER or MetaCyc_GHOY_2099_MONOMER or MetaCyc_GHOY_2101_MONOMER or MetaCyc_GHOY_2102_MONOMER.
- peptidylproline (ω = 180) <=> peptidylproline (ω = 0) in the intracellular. MNXR49336_i (EC 5.2.1.8), encoded by MetaCyc_GHOY_1192_MONOMER or MetaCyc_GHOY_883_MONOMER or MetaCyc_GHOY_1685_MONOMER.
- CMP + H2O <=> cytidine + phosphate in the intracellular. RXN-14026, no gene assigned.
- a DNA segment <=> a DNA segment in reverse orientation in the intracellular. MNXR24194_i (EC 5.99.1.-), encoded by MetaCyc_GHOY_2117_MONOMER or MetaCyc_GHOY_705_MONOMER.
- an AP(apurinic or apyrimidinic) site created by glycosylic bond cleavage <=> a damaged DNA (purine or pyrimidine) in the intracellular. MNXR24139_i (EC 3.2.2.23), encoded by MetaCyc_GHOY_1647_MONOMER.
- hydrogen peroxide + a 2-oxocarboxylate <=> a (2S)-2-hydroxycarboxylate + dioxygen in the intracellular. (S)-2-Hydroxy-acid:oxygen 2-oxidoreductase (EC 1.1.3.15), encoded by MetaCyc_GHOY_1692_MONOMER.
- a prenyl-P-P-GlcNAc-ManNAc-P-Gro-(P-Gro)m-(Glc)n + UDP <=> a prenyl-P-P-GlcNAc-ManNAc-P-Gro-(P-Gro)n + UDP-D-glucose(2-) in the intracellular. MNXR64194_i (EC 2.4.1.52), no gene assigned.
- a prenyl-P-P-GlcNAc-ManNAc-P-Gro-(P-Gro)n + CDP-glycerol(2-) <=> a prenyl-P-P-GlcNAc-ManNAc-P-Gro-(P-Gro)n + CMP in the intracellular. MNXR24798_i (EC 2.7.8.12), no gene assigned.
- H(+) + 6-O-(1-glycerylphosphonato)-N-acetyl-beta-D-mannosaminyl-(1->4)-N-acetyl-beta-D-glucosaminyl undecaprenyl diphosphate + CMP <=> N-acetyl-beta-D-mannosaminyl-(1->4)-N-acetyl-D-glucosaminyl undecaprenyl diphosphate + CDP-glycerol(2-) in the intracellular. MNXR64193_i (EC 2.7.8.-), no gene assigned.
- a DNA containing 6-O-methylguanine + peptidyl-cysteine <=> DNA (without 6-O-methylguanine) + a protein-S-methyl-L-cysteine in the intracellular. MNXR61487_i (EC 2.1.1.63), encoded by MetaCyc_GHOY_117_MONOMER.
- H(+) + N-acetyl-D-glucosamine 6-phosphate + ADP <=> N-acetyl-beta-D-glucosamine + ATP in the intracellular. MNXR20567_i (EC 2.7.1.59), encoded by MetaCyc_GHOY_1612_MONOMER.
- N-acetyl-beta-D-glucosamine + 1,6-anhydro-N-acetyl-beta-muramate <=> N-acetyl-β-D-glucosamine(anhydrous)-N-acetylmuramate + H2O in the intracellular. MNXR63890_i (EC 3.2.1.52), encoded by MetaCyc_GHOY_414_MONOMER or MetaCyc_GHOY_814_MONOMER.
- (6R)-5,10-methenyltetrahydrofolate + ADP + phosphate <=> (6S)-5-formyltetrahydrofolate(2-) + ATP in the intracellular. MNXR2316_i (EC 6.3.3.2), encoded by MetaCyc_GHOY_1608_MONOMER.
- alpha-lactose <=> beta-(1->6)-galactobiose in the intracellular. MNXR63914_i (EC 3.2.1.-), encoded by MetaCyc_GHOY_1590_MONOMER or MetaCyc_GHOY_1593_MONOMER or MetaCyc_GHOY_1594_MONOMER.
- (S)-4,5-dihydroxypentane-2,3-dione <=> (2R,4S)-2-methyl-2,4-dihydroxydihydrofuran-3-one in the intracellular. MNXR62124_i, no gene assigned.
- H2O + (2R,4S)-2-methyl-2,4-dihydroxydihydrofuran-3-one <=> (2R,4S)-2-methyltetrahydrofuran-2,3,3,4-tetrol in the intracellular. MNXR62125_i, no gene assigned.
- glycine + L-tyrosine zwitterion + L-aspartate(1-) + L-lysinium(1+) + L-threonine zwitterion + L-isoleucine zwitterion + L-leucine zwitterion + L-valine zwitterion + L-argininium(1+) + L-asparagine zwitterion + glutamate(1-) + L-glutamine zwitterion + L-proline + L-histidine zwitterion + L-alanine zwitterion + L-serine + L-cysteine zwitterion + L-methionine zwitterion + L-phenylalanine + L-tryptophan zwitterion + AMP + GMP(3-) + CMP + UMP(2-) + dAMP + dGMP(2-) + dCMP(2-) + dTMP + glycogen + ATP => ADP + phosphate + biomass in the biomass. BIOMASS_REACTION, no gene assigned.
- polypeptide <=> 2 polypeptide in the intracellular. MNXR19827_i (EC 3.4.11.-, 3.4.11.2, 3.4.21.-), encoded by MetaCyc_GHOY_1672_MONOMER or MetaCyc_GHOY_1991_MONOMER or MetaCyc_GHOY_645_MONOMER.
- a 2-deoxy-D-ribosyl-base + nucleobase <=> a 2-deoxy-D-ribosyl-base + nucleobase in the intracellular. MNXR62052_i (EC 2.4.2.6), encoded by MetaCyc_GHOY_143_MONOMER or MetaCyc_GHOY_1554_MONOMER or MetaCyc_GHOY_1748_MONOMER.
- ATP + long chain polyphosphate <=> long chain polyphosphate + ADP in the intracellular. MNXR20651_i (EC 2.7.4.1), encoded by MetaCyc_GHOY_1120_MONOMER.
- H2O + long chain polyphosphate <=> long chain polyphosphate + phosphate in the intracellular. MNXR20341_i (EC 3.6.1.11), encoded by MetaCyc_GHOY_1119_MONOMER or MetaCyc_GHOY_1122_MONOMER.